One subsystem of XR_BF (itsamit/BovineGut), a genome-scale metabolic model of an organism or community that the file does not name: 4 reactions and 2 genes.
The model file names no subsystems; reactions are grouped by the subsystem or pathway that their identifiers have in BiGG, VMH, KEGG or MetaCyc, so a group may be only a fragment of its pathway.

- L-Alanine ⇌ D-Alanine in the c0bf. alanine racemase (EC 5.1.1.1), encoded by fig|6666666.1032887.peg.2349.
- 2 D-Alanine + ATP → ADP + Ala-Ala + Phosphate + H+ in the c0bf. D-AlanineD-Alanine ligase (ADP-forming) (EC 6.3.2.4), encoded by unknown gene.
- L-Alanine ⇌ D-Alanine in the c0pr. alanine racemase (EC 5.1.1.1), encoded by fig|6666666.670881.peg.129.
- ATP + 2 D-Alanine → Phosphate + Ala-Ala + H+ + ADP in the c0pr. D-AlanineD-Alanine ligase (ADP-forming) (EC 6.3.2.4), encoded by unknown gene.

Genes: fig|6666666.1032887.peg.2349, fig|6666666.670881.peg.129

Subsystem: D-Alanine metabolism